Pathway: Biosynthesis of nucleotide sugars - Acinetobacter calcoaceticus
KEGG pathway acal01250
Organism: Acinetobacter calcoaceticus (Prokaryotes > Bacteria > other Gammaproteobacteria > Acinetobacter)
The steps and any description are KEGG's general ones. This genome's genes are matched to them by orthology.
Class: Pathway map

## UDP-MurNAc biosynthesis, Fru-6P => UDP-MurNAc (module M00995, complete in this genome)
Step 1: D-Fructose 6-phosphate => D-Glucosamine 6-phosphate. L-Glutamine + D-Fructose 6-phosphate <=> L-Glutamate + D-Glucosamine 6-phosphate (R00768, EC 2.6.1.16). Catalysed by glutamine---fructose-6-phosphate transaminase (isomerizing): BUM88_19165.
Step 2: D-Glucosamine 6-phosphate => alpha-D-Glucosamine 1-phosphate. alpha-D-Glucosamine 1-phosphate <=> D-Glucosamine 6-phosphate (R02060, EC 5.4.2.10). Catalysed by phosphoglucosamine mutase: BUM88_18780.
Step 3: alpha-D-Glucosamine 1-phosphate => N-Acetyl-alpha-D-glucosamine 1-phosphate. Acetyl-CoA + alpha-D-Glucosamine 1-phosphate <=> CoA + N-Acetyl-alpha-D-glucosamine 1-phosphate (R05332, EC 2.3.1.157). Catalysed by bifunctional UDP-N-acetylglucosamine pyrophosphorylase / glucosamine-1-phosphate N-acetyltransferase: BUM88_19160.
Step 4: N-Acetyl-alpha-D-glucosamine 1-phosphate => UDP-N-acetyl-alpha-D-glucosamine. UTP + N-Acetyl-alpha-D-glucosamine 1-phosphate <=> Diphosphate + UDP-N-acetyl-alpha-D-glucosamine (R00416, EC 2.7.7.23). Catalysed by bifunctional UDP-N-acetylglucosamine pyrophosphorylase / glucosamine-1-phosphate N-acetyltransferase: BUM88_19160.
Step 5: UDP-N-acetyl-alpha-D-glucosamine => UDP-N-acetyl-3-(1-carboxyvinyl)-D-glucosamine. Phosphoenolpyruvate + UDP-N-acetyl-alpha-D-glucosamine <=> UDP-N-acetyl-3-(1-carboxyvinyl)-D-glucosamine + Orthophosphate (R00660, EC 2.5.1.7). Catalysed by UDP-N-acetylglucosamine 1-carboxyvinyltransferase: BUM88_03115.
Step 6: UDP-N-acetyl-3-(1-carboxyvinyl)-D-glucosamine => UDP-N-acetylmuramate. UDP-N-acetylmuramate + NAD+ <=> UDP-N-acetyl-3-(1-carboxyvinyl)-D-glucosamine + NADH + H+ (R03191, EC 1.3.1.98). Catalysed by UDP-N-acetylmuramate dehydrogenase: BUM88_11610. Alternatively: UDP-N-acetylmuramate + NADP+ <=> UDP-N-acetyl-3-(1-carboxyvinyl)-D-glucosamine + NADPH + H+ (R03192, EC 1.3.1.98). Catalysed by UDP-N-acetylmuramate dehydrogenase: BUM88_11610.

## CMP-KDO biosynthesis, ribulose-5P => CMP-KDO (module M00063, complete in this genome)
Step 1: D-Ribulose 5-phosphate => D-Arabinose 5-phosphate. D-Arabinose 5-phosphate <=> D-Ribulose 5-phosphate (R01530, EC 5.3.1.13). Catalysed by arabinose-5-phosphate isomerase: BUM88_06080.
Step 2: D-Arabinose 5-phosphate => 3-Deoxy-D-manno-octulosonate 8-phosphate. 3-Deoxy-D-manno-octulosonate 8-phosphate + Orthophosphate <=> Phosphoenolpyruvate + D-Arabinose 5-phosphate + H2O (R03254, EC 2.5.1.55). Catalysed by 2-dehydro-3-deoxyphosphooctonate aldolase (KDO 8-P synthase): BUM88_10880.
Step 3: 3-Deoxy-D-manno-octulosonate 8-phosphate => 3-Deoxy-D-manno-octulosonate. 3-Deoxy-D-manno-octulosonate 8-phosphate + H2O <=> 3-Deoxy-D-manno-octulosonate + Orthophosphate (R03350, EC 3.1.3.45). Catalysed by 3-deoxy-D-manno-octulosonate 8-phosphate phosphatase (KDO 8-P phosphatase): BUM88_06085.
Step 4: 3-Deoxy-D-manno-octulosonate => CMP-3-deoxy-D-manno-octulosonate. CTP + 3-Deoxy-D-manno-octulosonate <=> Diphosphate + CMP-3-deoxy-D-manno-octulosonate (R03351, EC 2.7.7.38). Catalysed by 3-deoxy-manno-octulosonate cytidylyltransferase (CMP-KDO synthetase): BUM88_08595.

## UDP-MurNAc biosynthesis, anhMurNAc => UDP-MurNAc (module M00996, complete in this genome)
Step 1: 1,6-Anhydro-N-acetyl-beta-muramate => N-Acetylmuramic acid 6-phosphate. ATP + 1,6-Anhydro-N-acetyl-beta-muramate + H2O <=> ADP + N-Acetylmuramic acid 6-phosphate (R12755, EC 2.7.1.170). Catalysed by anhydro-N-acetylmuramic acid kinase: BUM88_19540.
Step 2: N-Acetylmuramic acid 6-phosphate => N-Acetylmuramate. N-Acetylmuramic acid 6-phosphate + H2O <=> N-Acetylmuramate + Orthophosphate (R11785, EC 3.1.3.105). Catalysed by N-acetyl-D-muramate 6-phosphate phosphatase: BUM88_00095.
Step 3: N-Acetylmuramate => N-Acetylmuramic acid alpha-1-phosphate. N-Acetylmuramate + ATP <=> N-Acetylmuramic acid alpha-1-phosphate + ADP (R11024, EC 2.7.1.221). Catalysed by N-acetylmuramate 1-kinase: BUM88_08550.
Step 4: N-Acetylmuramic acid alpha-1-phosphate => UDP-N-acetylmuramate. N-Acetylmuramic acid alpha-1-phosphate + UTP <=> UDP-N-acetylmuramate + Diphosphate (R11025, EC 2.7.7.99). Catalysed by N-acetyl-alpha-D-muramate 1-phosphate uridylyltransferase: BUM88_08555.

## UDP-ManNAcA biosynthesis, UDP-GlcNAc => UDP-ManNAcA (module M01014, complete in this genome)
Step 1: UDP-N-acetyl-alpha-D-glucosamine <=> UDP-N-acetyl-D-mannosamine (R00420, EC 5.1.3.14). Catalysed by UDP-N-acetylglucosamine 2-epimerase (non-hydrolysing): BUM88_00195.
Step 2: UDP-N-acetyl-D-mannosamine => UDP-N-acetyl-D-mannosaminouronate. UDP-N-acetyl-D-mannosamine + 2 NAD+ + H2O <=> UDP-N-acetyl-D-mannosaminouronate + 2 NADH + 2 H+ (R03317, EC 1.1.1.336). Catalysed by UDP-N-acetyl-D-mannosaminuronic acid dehydrogenase: BUM88_00200.

## UDP-Glc biosynthesis, Glc => UDP-Glc (module M00549, partly present)
Step 1: alpha-D-Glucose => alpha-D-Glucose 6-phosphate. Reaction R01786 or R02189. No gene is listed for this step.
Step 2: alpha-D-Glucose 6-phosphate => D-Glucose 1-phosphate. D-Glucose 1-phosphate <=> alpha-D-Glucose 6-phosphate (R00959, EC 5.4.2.2). Catalysed by phosphomannomutase / phosphoglucomutase: BUM88_04190.
Step 3: D-Glucose 1-phosphate => UDP-glucose. UTP + D-Glucose 1-phosphate <=> Diphosphate + UDP-glucose (R00289, EC 2.7.7.9). Catalysed by UTP--glucose-1-phosphate uridylyltransferase: BUM88_00260.

## UDP-GalNAcA biosynthesis, UDP-GlcNAc => UDP-GalNAcA (module M01036, partly present)
Step 1: UDP-N-acetyl-alpha-D-glucosamine => UDP-N-acetyl-2-amino-2-deoxy-D-glucuronate. UDP-N-acetyl-alpha-D-glucosamine + 2 NAD+ + H2O <=> UDP-N-acetyl-2-amino-2-deoxy-D-glucuronate + 2 NADH + 2 H+ (R00421, EC 1.1.1.136). Catalysed by UDP-N-acetyl-D-glucosamine/UDP-N-acetyl-D-galactosamine dehydrogenase: BUM88_00190.
Step 2: UDP-N-acetyl-2-amino-2-deoxy-D-glucuronate <=> UDP-N-acetyl-D-galactosaminuronic acid. Reaction R08706. No gene is listed for this step.
Step 3: From the substrate of step 1: UDP-N-acetyl-alpha-D-glucosamine <=> UDP-N-acetyl-D-galactosamine. Reaction R00418. No gene is listed for this step.
Step 4: UDP-N-acetyl-D-galactosamine => UDP-N-acetyl-D-galactosaminuronic acid. UDP-N-acetyl-D-galactosamine + 2 NAD+ + H2O <=> UDP-N-acetyl-D-galactosaminuronic acid + 2 NADH + 2 H+ (R06894, EC 1.1.1.-). Catalysed by UDP-N-acetyl-D-glucosamine/UDP-N-acetyl-D-galactosamine dehydrogenase: BUM88_00190.

## Further reactions
* D-Mannose 6-phosphate <=> D-Mannose 1-phosphate (R01818, EC 5.4.2.8). Catalysed by phosphomannomutase: BUM88_00280; phosphomannomutase / phosphoglucomutase: BUM88_04190.
* UDP-glucose => UDP-glucuronate. UDP-glucose + H2O + 2 NAD+ <=> UDP-glucuronate + 2 NADH + 2 H+ (R00286, EC 1.1.1.22). Catalysed by UDPglucose 6-dehydrogenase: BUM88_00265.
* UDP-glucose <=> UDP-alpha-D-galactose (R00291, EC 5.1.3.2). Catalysed by UDP-glucose 4-epimerase: BUM88_00275, BUM88_11385.
* alpha-D-Glucose 6-phosphate <=> D-Fructose 6-phosphate (R13199, EC 5.3.1.9). Catalysed by glucose-6-phosphate isomerase: BUM88_00270.
* N-Acetyl-D-glucosamine => N-Acetyl-alpha-D-glucosamine 1-phosphate. N-Acetyl-D-glucosamine + ATP <=> N-Acetyl-alpha-D-glucosamine 1-phosphate + ADP (R08968, EC 2.7.1.162, 2.7.1.-). Catalysed by N-acetylmuramate 1-kinase: BUM88_08550.

## Modules complete in this genome
* CMP-KDO biosynthesis, ribulose-5P => CMP-KDO (M00063)
* UDP-GlcNAc biosynthesis, prokaryotes, Fru-6P => UDP-GlcNAc (M00909)
* UDP-MurNAc biosynthesis, Fru-6P => UDP-MurNAc (M00995)
* UDP-ManNAcA biosynthesis, UDP-GlcNAc => UDP-ManNAcA (M01014)
* UDP-MurNAc biosynthesis, anhMurNAc => UDP-MurNAc (M00996)
